(S)-lactate fermentation to propanoate, acetate and hydrogen in an organism or community that the file does not name
Subsystem of Leptolyngbya_sp.O-77 (paromita98/RECONSTRUCTION-OF-GENOME-SCALE-METABOLIC-MODEL), a genome-scale metabolic model of an organism or community that the file does not name. It holds 12 reactions and 7 genes.

1. Acetyl-CoA:formate C-acetyltransferase, EC 2.3.1.54
   Pyruvate + CoA -> Formate + Acetyl-CoA  (cytosol)
   Genes: NZ_AP017367_1_4644460_4642262

2. acetyl-CoA:phosphate acetyltransferase, EC 2.3.1.8
   Phosphate + Acetyl-CoA <-> CoA + Acetylphosphate  (cytosol)
   Genes: NZ_AP017367_1_3553187_3551196

3. ATP:acetate phosphotransferase, EC 2.7.2.1
   ATP + Acetate <-> ADP + Acetylphosphate  (cytosol)
   Genes: NZ_AP017367_1_369981_371189

4. (S)-malate:NAD+ oxidoreductase, EC 1.1.1.37
   NAD + L-Malate <-> H+ + NADH + Oxaloacetate  (cytosol)
   Genes: NZ_AP017367_1_4465484_4464633

5. (S)-malate hydro-lyase (fumarate-forming), EC 4.2.1.2
   L-Malate <-> H2O + Fumarate  (cytosol)
   Genes: NZ_AP017367_1_2391828_2390440

6. fumarate reductase, EC 1.3.5.1
   Fumarate + Menaquinol 8 -> Succinate + Menaquinone 8  (cytosol)
   Genes: NZ_AP017367_1_1812953_1811457

7. fumarate reductase complex (i.e. FRD, involved in anaerobic respiration, repressed in aerobic respiration), EC 1.3.5.1
   Succinate + Ubiquinone-8 -> Fumarate + Ubiquinol-8  (cytosol)
   Genes: NZ_AP017367_1_2051382_2053028

8. fumarate reductase, EC 1.3.5.1
   Fumarate + 2-Demethylmenaquinol 8 -> Succinate + 2-Demethylmenaquinone 8  (cytosol)
   Genes: NZ_AP017367_1_1812953_1811457

9. Succinic dehydrogenase, EC 1.3.5.1
   Succinate + Ubiquinone-6 -> Fumarate + Ubiquinol-6  (cytosol)
   Genes: NZ_AP017367_1_2051382_2053028

10. succinate dehydrogenase (menaquinol 7:0 proton), EC 1.3.5.1
   Fumarate [cytosol] + mql7 [extracellular space] <-> Succinate [cytosol] + Menaquinone 7 [extracellular space]
   Genes: NZ_AP017367_1_1812953_1811457

11. succinate dehydrogenase (methylmenaquinol 7: 0proton), EC 1.3.5.1
   Fumarate [cytosol] + methymenaquinol 7 [extracellular space] -> Succinate [cytosol] + methylmenaquinone 7 [extracellular space]
   Genes: NZ_AP017367_1_1812953_1811457

12. propanoyl-CoA:formate C-propanoyltransferase, EC 2.3.1.54
   CoA + 2-Oxobutyrate -> Formate + Propionyl-CoA  (cytosol)
   Genes: NZ_AP017367_1_4644460_4642262